Sulfur metabolism in Penicillium flavigenum
Subsystem of Penicillium flavigenum (RamanLab/Metabolic-Modelling-of-the-ISS-Microbiome), a genome-scale metabolic model of Penicillium flavigenum. It holds 3 reactions and 3 genes.
The model file names no subsystems; reactions are grouped by the subsystem or pathway that their identifiers have in BiGG, VMH, KEGG or MetaCyc, so a group may be only a fragment of its pathway.

reaction | equation | compartment | EC | gene rule | PMID
rxn05239_c0: adenosine 3',5'-bisphosphate,sulfite:oxidized-thioredoxin oxidoreductase (3'-phosphoadenosine-5'-phosphosulfate -forming) | 3-phosphoadenylylsulfate + trdrd → Sulfite + trdox + Adenosine 3-5-bisphosphate | cytosol | 1.8.4.8 | PENFLA_c010G00939 | -
rxn00565_c0: sulfur dioxygenase | H2O + O2 + S ⇌ Sulfite | cytosol | 1.13.11.18 | PENFLA_c024G08926 | -
rxn34008_c0: hydrogen-sulfide:NADP+ oxidoreductase | Sulfite + 3 NADPH → 3 H2O + H2S + 3 NADP | cytosol | 1.8.1.2 | PENFLA_c001G08673 | -

Genes: PENFLA_c010G00939, PENFLA_c024G08926, PENFLA_c001G08673